# Mismatch repair - Listeria monocytogenes ATCC 19117 (serotype 4d)
KEGG pathway lmoa03430
Organism: Listeria monocytogenes ATCC 19117 (serotype 4d) (Prokaryotes > Bacteria > Bacilli > Listeria)
Derived from the reference map by orthology, which does not show that the pathway is active here.
Class: Genetic Information Processing > Replication and repair

DNA mismatch repair (MMR) is a highly conserved biological pathway that plays a key role in maintaining genomic stability. MMR corrects DNA mismatches generated during DNA replication, thereby preventing mutations from becoming permanent in dividing cells. MMR also suppresses homologous recombination and was recently shown to play a role in DNA damage signaling. Defects in MMR are associated with genome-wide instability, predisposition to certain types of cancer including HNPCC, resistance to certain chemotherapeutic agents, and abnormalities in meiosis and sterility in mammalian systems. The Escherichia coli MMR pathway has been extensively studied and is well characterized. In E. coli, the mismatch-activated MutS-MutL-ATP complex licenses MutH to incise the nearest unmethylated GATC sequence. UvrD and an exonuclease generate a gap. This gap is filled by pol III and DNA ligase. The GATC sites are then methylated by Dam. Several human MMR proteins have been identified based on their homology to E. coli MMR proteins. These include human homologs of MutS and MutL. Although E. coli MutS and MutL proteins are homodimers, human MutS and MutL homologs are heterodimers. The role of hemimethylated dGATC sites as a signal for strand discrimination is not conserved from E. coli to human. Human MMR is presumed to be nick-directed in vivo, and is thought to discriminate daughter and template strands using a strand-specific nick.

Genes:
  mutS (LMOATCC19117_1412): DNA mismatch repair protein [K03555]
  LMOATCC19117_1231: DNA mismatch repair protein [K07456]
  mutL (LMOATCC19117_1413): DNA mismatch repair protein [K03572]
  pcrA (LMOATCC19117_1774): ATP-dependent DNA helicase [K03657; EC 5.6.2.4]
  xseA (LMOATCC19117_1368): exodeoxyribonuclease VII, large subunit [K03601; EC 3.1.11.6]
  xseB (LMOATCC19117_1369): exodeoxyribonuclease VII, small subunit [K03602; EC 3.1.11.6]
  recJ (LMOATCC19117_1534): single-stranded-DNA-specific exonuclease [K07462; EC 3.1.-.-]
  ssb-1 (LMOATCC19117_0053): single-strand binding protein [K03111]
  ssb-2 (LMOATCC19117_2533): single-strand binding protein [K03111]
  dnaE (LMOATCC19117_1585): DNA polymerase III, alpha subunit [K02337; EC 2.7.7.7]
  polC (LMOATCC19117_1327): DNA polymerase III, alpha chain, Gram-positive type [K03763; EC 2.7.7.7]
  dnaN (LMOATCC19117_0002): DNA polymerase III, beta subunit [K02338; EC 2.7.7.7]
  dnaX (LMOATCC19117_2714): DNA polymerase III, gamma and tau subunits [K02343; EC 2.7.7.7]
  holA (LMOATCC19117_1490): DNA polymerase III, delta subunit [K02340; EC 2.7.7.7]
  holB (LMOATCC19117_0175): DNA polymerase III, delta subunit [K02341; EC 2.7.7.7]
  ligA (LMOATCC19117_1773): DNA ligase, NAD-dependent [K01972; EC 6.5.1.2]
